A KEGG organism pathway
Organism: Rhodocyclaceae bacterium Thauera-like (Prokaryotes > Bacteria > Betaproteobacteria > unclassified Rhodocyclaceae)
Genes are placed on KEGG's reference pathway by orthology. The organism may not use every step.

[Reaction sequence 1]
1. Nitrate => Nitrite. Nitrite + Acceptor + H2O <=> Nitrate + Reduced acceptor (R00798, EC 1.7.99.-). Catalysed by assimilatory nitrate reductase catalytic subunit: B4966_03145; nitrate reductase (cytochrome): B4966_13705; nitrate reductase (cytochrome), electron transfer subunit: B4966_13690.
- Alternative to step 1: Nitrate => Nitrite. 2 Ferrocytochrome + Nitrate <=> 2 Ferricytochrome + Nitrite + H2O (R03071, EC 1.9.6.1). Catalysed by nitrate reductase (cytochrome): B4966_13705.
2. Nitrite => Nitric oxide. Nitric oxide + H2O + Ferricytochrome c <=> Nitrite + Ferrocytochrome c + H+ (R00783, EC 1.7.2.1). Catalysed by nitrite reductase (NO-forming) / hydroxylamine reductase: B4966_09445. Alternatively: Nitric oxide + H2O + Oxidized azurin <=> Nitrite + Reduced azurin + H+ (R00785, EC 1.7.2.1). Catalysed by nitrite reductase (NO-forming) / hydroxylamine reductase: B4966_09445.
3. Nitric oxide => Nitrous oxide. 2 Nitric oxide + 2 Ferrocytochrome c + 2 H+ <=> Nitrous oxide + 2 Ferricytochrome c + H2O (R00294, EC 1.7.2.5). Catalysed by nitric oxide reductase subunit C: B4966_09345; nitric oxide reductase subunit B: B4966_09350.
4. Nitrous oxide => Nitrogen. Nitrogen + 2 Ferricytochrome c + H2O <=> Nitrous oxide + 2 Ferrocytochrome c + 2 H+ (R02804, EC 1.7.2.4). Catalysed by nitrous-oxide reductase: B4966_05785.

[Further reactions]
- Nitrogen => Ammonia. 16 ATP + Nitrogen + 8 Reduced ferredoxin + 8 H+ + 16 H2O <=> 16 Orthophosphate + 16 ADP + 8 Oxidized ferredoxin + 2 Ammonia + Hydrogen (R05185, EC 1.18.6.1). Catalysed by nitrogenase molybdenum-iron protein alpha chain: B4966_06740; nitrogenase iron protein NifH: B4966_06745; nitrogenase molybdenum-iron protein beta chain: B4966_06735.
- Nitrite => Ammonia. Ammonia + 3 NAD+ + 2 H2O <=> Nitrite + 3 NADH + 3 H+ (R00787, EC 1.7.1.4). Catalysed by nitrite reductase [NAD(P)H] small subunit: B4966_03140; nitrite reductase [NAD(P)H] large subunit: B4966_03135.

The pathway described above: Nitrogen cycle - Rhodocyclaceae bacterium Thauera-like
KEGG pathway rbh01310
Class: Pathway map

[Modules complete in this genome]
- Denitrification, nitrate => nitrogen (M00529)
- Assimilatory nitrate reduction, nitrate => ammonia (M00531)
- Nitrogen fixation, nitrogen => ammonia (M00175)
